Lysine metabolism in Listeria monocytogenes SLCC 2540
Subsystem of AGORA 1.03 Listeria monocytogenes SLCC 2540, a genome-scale metabolic model of Listeria monocytogenes SLCC 2540. It holds 8 reactions and 7 genes.

- 2-Oxoglutarate + N6-Acetyl-LL-2,6-diaminoheptanedioate ⇌ N Acetyl L 2 amino 6 oxopimelate + L-glutamate(1-) in the cytosol. Acetyl-L,L-diaminopimelate aminotransferase, encoded by 879089.6.peg.1008.
- H2O + N6-Acetyl-LL-2,6-diaminoheptanedioate → LL-2,6-Diaminoheptanedioate + acetate in the cytosol. N-acetyl-L,L-diaminopimelate deacetylase irreversible, encoded by 879089.6.peg.1014.
- LL-2,6-Diaminoheptanedioate ⇌ meso-2,6-Diaminoheptanedioate in the cytosol. diaminopimelate epimerase (EC 5.1.1.7), encoded by 879089.6.peg.2093.
- meso-2,6-Diaminoheptanedioate + H+ → CO2 + L-lysinium(1+) in the cytosol. diaminopimelate decarboxylase (EC 4.1.1.20), encoded by 879089.6.peg.2034.
- H+ + L-lysinium(1+) → 1,5-Diaminopentane + CO2 in the cytosol. lysine decarboxylase (EC 4.1.1.18), encoded by 879089.6.peg.2745.
- L-Aspartate 4-semialdehyde + pyruvate → 2,3-Dihydrodipicolinate + 2 H2O + H+ in the cytosol. dihydrodipicolinate synthase, encoded by 879089.6.peg.1515.
- 2,3-Dihydrodipicolinate + H+ + NADPH → NADP+ + 2,3,4,5-Tetrahydrodipicolinate in the cytosol. dihydrodipicolinate reductase (NADPH) (EC 1.3.1.26), encoded by 879089.6.peg.1988.
- L-2-Amino-6-oxopimelate → H2O + H+ + 2,3,4,5-Tetrahydrodipicolinate in the cytosol. L-2-Amino-6-oxopimelate conversion to 2,3,4,5-Tetrahydrodipicolinate (spontaneous), no gene assigned.